Organism: Homo sapiens
Category: Metabolic

Description:
A triglyceride (TG, triacylglycerol, TAG, or triacylglyceride) is an ester derived from glycerol and three fatty acids. Triglycerides are the main constituents of body fat in humans and other animals, as well as vegetable fat. They are also present in the blood to enable the bidirectional transference of adipose fat and blood glucose from the liver, and are a major component of human skin oils. (Wikipedia) De novo biosynthesis of triglycerides is also known as the phosphatidic acid pathway, and it is mainly associated with the liver and adipose tissue. All membrane-localized enzymes are coloured dark green in the image. First, dihydroxyacetone phosphate (or glycerone phosphate) from glycolysis is used by the cytosolic enzyme glycerol-3-phosphate dehydrogenase [NAD(+)] to synthesize sn-glycerol 3-phosphate. Second, the mitochondrial outer membrane enzyme glycerol-3-phosphate acyltransferase esterifies an acyl-group to the sn-1 position of sn-glycerol 3-phosphate to form 1-acyl-sn-glycerol 3-phosphate (lysophosphatidic acid or LPA). The next three steps are localized to the endoplasmic reticulum membrane. The enzyme 1-acyl-sn-glycerol-3-phosphate acyltransferase converts LPA into phosphatidic acid (1,2-diacyl-sn-glycerol 3-phosphate) by esterifying an acyl-group to the sn-2 position of the glycerol backbone. Next, magnesium-dependent phosphatidate phosphatase catalyzes the conversion of phosphatidic acid into diacylglycerol. Last, the enzyme diacylglycerol O-acyltransferase synthesizes triacylglycerol from diacylglycerol and a fatty acyl-CoA.

Reactions and transport:
1. NADH + Dihydroxyacetone phosphate + Hydrogen Ion => NAD + Glycerol 3-phosphate; enzyme: Glycerol-3-phosphate dehydrogenase [NAD(+)], cytoplasmic (GPD1)
2. Isoheneicosanoyl-CoA + Glycerol 3-phosphate => Coenzyme A + LPA(i-21:0/0:0); enzyme: Glycerol-3-phosphate acyltransferase 1, mitochondrial (GPAM)
3. Heneicosanoyl-CoA + LPA(i-21:0/0:0) => Coenzyme A + PA(i-21:0/21:0); enzyme: 1-acyl-sn-glycerol-3-phosphate acyltransferase alpha (AGPAT1)
4. PA(i-21:0/21:0) + Water => DG(i-21:0/21:0/0:0) + Phosphate; enzyme: Phosphatidate phosphatase LPIN1 (LPIN1)
5. Isotetracosanoyl-CoA + DG(i-21:0/21:0/0:0) => Coenzyme A + TG(i-21:0/21:0/i-24:0); enzyme: Diacylglycerol O-acyltransferase 1 (DGAT1)

Linked pathways:
Glycolysis via Dihydroxyacetone phosphate

Proteins:
Glycerol-3-phosphate acyltransferase 1, mitochondrial (GPAM, Q9HCL2); Glycerol-3-phosphate dehydrogenase [NAD(+)], cytoplasmic (GPD1, P21695); 1-acyl-sn-glycerol-3-phosphate acyltransferase alpha (AGPAT1, Q99943); Diacylglycerol O-acyltransferase 1 (DGAT1, O75907); Phosphatidate phosphatase LPIN1 (LPIN1, Q14693)

Metabolites:
Coenzyme A; DG(i-21:0/21:0/0:0); Dihydroxyacetone phosphate; Glycerol 3-phosphate; Heneicosanoyl-CoA; Hydrogen Ion; Isoheneicosanoyl-CoA; Isotetracosanoyl-CoA; LPA(i-21:0/0:0); NAD; NADH; PA(i-21:0/21:0); Phosphate; TG(i-21:0/21:0/i-24:0); Water

References:
PMID 18238778, PMID 21873652, PMID 16214399, PMID 8944226, PMID 24549054, PMID 7772607, PMID 14702039, PMID 17974005

Pathway: De Novo Triacylglycerol Biosynthesis TG(i-21:0/21:0/i-24:0) (SMP0041026, PW041930)